Fatty acid oxidation in Listeria monocytogenes serotype 7 SLCC 2482
Subsystem of AGORA 1.03 Listeria monocytogenes serotype 7 SLCC 2482, a genome-scale metabolic model of Listeria monocytogenes serotype 7 SLCC 2482. It holds 8 reactions and 4 genes.

1. acetyl-CoA C-acyltransferase (butanoyl-CoA) (r), EC 2.3.1.16, 2.3.1.9
   Acetyl-CoA + Butanoyl-CoA ⇌ 3-Oxohexanoyl-CoA + CoA  (cytosol)
   Genes: 863767.5.peg.1472 or 863767.5.peg.1472

2. acetyl-CoA C-acyltransferase (hexanoyl-CoA) (r), EC 2.3.1.9
   Acetyl-CoA + Hexanoyl-CoA (n-C6:0CoA) ⇌ 3-Oxooctanoyl-CoA + CoA  (cytosol)
   Genes: 863767.5.peg.1472

3. acetyl-CoA C-acyltransferase (octanoyl-CoA) (r), EC 2.3.1.16, 2.3.1.9
   Acetyl-CoA + Octanoyl-CoA (n-C8:0CoA) ⇌ 3-Oxodecanoyl-CoA + CoA  (cytosol)
   Genes: 863767.5.peg.1472

4. acetyl-CoA C-acyltransferase (decanoyl-CoA) (r), EC 2.3.1.9
   Acetyl-CoA + Decanoyl-CoA (n-C10:0CoA) ⇌ 3-Oxododecanoyl-CoA + CoA  (cytosol)
   Genes: 863767.5.peg.1472

5. acetyl-CoA C-acyltransferase (dodecanoyl-CoA) (r), EC 2.3.1.16, 2.3.1.9
   Acetyl-CoA + Dodecanoyl-CoA (n-C12:0CoA) ⇌ 3-Oxotetradecanoyl-CoA + CoA  (cytosol)
   Genes: 863767.5.peg.1472

6. acetyl-CoA C-acyltransferase (tetradecanoyl-CoA) (r), EC 2.3.1.155, 2.3.1.16, 2.3.1.9
   Acetyl-CoA + Tetradecanoyl-CoA (n-C14:0CoA) ⇌ 3-oxopalmitoyl-CoA(4-) + CoA  (cytosol)
   Genes: 863767.5.peg.1472

7. Acetyl Coenzyme A Acp Transacylase, EC 2.3.1.-, 2.3.1.179, 2.3.1.180
   acyl carrier protein + Acetyl-CoA ⇌ Acetyl-ACP + CoA  (cytosol)
   Genes: 863767.5.peg.2271 and 863767.5.peg.2270

8. Malonyl Coenzyme A-Acp Transacylase, EC 2.3.1.-, 2.3.1.0, 2.3.1.39
   acyl carrier protein + Malonyl-CoA ⇌ CoA + Malonyl-[acyl-carrier protein]  (cytosol)
   Genes: 863767.5.peg.1874

Genes: 863767.5.peg.1472, 863767.5.peg.2271, 863767.5.peg.2270, 863767.5.peg.1874